Cardiolipin Biosynthesis CL(a-13:0/i-19:0/a-13:0/i-12:0)[rac] (SMP0523883)

Organism: Mus musculus
Category: Metabolite Pathway / Metabolic

Summary
Cardiolipin (CL) is an important component of the inner mitochondrial membrane where it constitutes about 20% of the total lipid composition. It is essential for the optimal function of numerous enzymes that are involved in mitochondrial energy metabolism (Wikipedia). Cardiolipin biosynthesis occurs mainly in the mitochondria, but there also exists an alternative synthesis route for CDP-diacylglycerol that takes place in the endoplasmic reticulum. This second route may supplement this pathway. All membrane-localized enzymes are coloured dark green in the image. First, dihydroxyacetone phosphate (or glycerone phosphate) from glycolysis is used by the cytosolic enzyme glycerol-3-phosphate dehydrogenase [NAD(+)] to synthesize sn-glycerol 3-phosphate. Second, the mitochondrial outer membrane enzyme glycerol-3-phosphate acyltransferase esterifies an acyl-group to the sn-1 position of sn-glycerol 3-phosphate to form 1-acyl-sn-glycerol 3-phosphate (lysophosphatidic acid or LPA). Third, the enzyme 1-acyl-sn-glycerol-3-phosphate acyltransferase converts LPA into phosphatidic acid (PA or 1,2-diacyl-sn-glycerol 3-phosphate) by esterifying an acyl-group to the sn-2 position of the glycerol backbone. PA is then transferred to the inner mitochondrial membrane to continue cardiolipin synthesis. Fourth, magnesium-dependent phosphatidate cytidylyltransferase catalyzes the conversion of PA into CDP-diacylglycerol. Fifth, CDP-diacylglycerol--glycerol-3-phosphate 3-phosphatidyltransferase synthesizes phosphatidylglycerophosphate (PGP). Sixth, phosphatidylglycerophosphatase and protein-tyrosine phosphatase dephosphorylates PGP to form phosphatidylglycerol (PG). Last, cardiolipin synthase catalyzes the synthesis of cardiolipin by transferring a phosphatidyl group from a second CDP-diacylglycerol to PG. It requires a divalent metal cation cofactor.

Proteins
Glycerol-3-phosphate dehydrogenase [NAD(+)], cytoplasmic (Gpd1, P13707); Glycerol-3-phosphate dehydrogenase [NAD(+)], cytoplasmic (Gpd1, Q5DTS5); 1-Acyl-sn-glycerol-3-phosphate acyltransferase epsilon (Agpat5, Q9D1E8); 1-acyl-sn-glycerol-3-phosphate acyltransferase epsilon (Agpat5, Q8CGN6); Phosphatidate cytidylyltransferase 2 (Cds2, Q99L43); Phosphatidate cytidylyltransferase 2 (Cds2, Q6NSU1); CDP-diacylglycerol--glycerol-3-phosphate 3-phosphatidyltransferase, mitochondrial (Pgs1, Q8BHF7); CDP-diacylglycerol--glycerol-3-phosphate 3-phosphatidyltransferase, mitochondrial (Pgs1, Q8R4R7); Phosphatidylglycerophosphatase and protein-tyrosine phosphatase 1 (Ptpmt1, Q66GT5); Phosphatidylglycerophosphatase and protein-tyrosine phosphatase 1 (Ptpmt1, Q9D622); Glycerol-3-phosphate acyltransferase; Cardiolipin synthase

Genes in the diagram
Gpam, Crls1

Metabolites
Anteisotridecanoyl-CoA; CDP-DG(a-13:0/i-12:0); CDP-DG(a-13:0/i-19:0); Coenzyme A; Cytidine monophosphate; Cytidine triphosphate; Dihydroxyacetone phosphate; Glycerol 3-phosphate; Hydrogen Ion; Isononadecanoyl-CoA; LysoPA(a-13:0/0:0); NAD; NADH; PA(a-13:0/i-19:0); PG(16:0/16:0); PGP(a-13:0/i-19:0); Phosphate; Pyrophosphate; Water

Reactions among these elements
1. Dihydroxyacetone phosphate + NADH => Glycerol 3-phosphate + NAD; enzyme: Glycerol-3-phosphate dehydrogenase [NAD(+)], cytoplasmic (Gpd1)
2. Anteisotridecanoyl-CoA + Glycerol 3-phosphate => Coenzyme A + LysoPA(a-13:0/0:0); enzyme: Glycerol-3-phosphate acyltransferase
3. LysoPA(a-13:0/0:0) + Isononadecanoyl-CoA => PA(a-13:0/i-19:0) + Coenzyme A; enzyme: 1-Acyl-sn-glycerol-3-phosphate acyltransferase epsilon
4. Cytidine triphosphate + PA(a-13:0/i-19:0) => Pyrophosphate + CDP-DG(a-13:0/i-19:0); enzyme: Phosphatidate cytidylyltransferase 2
5. CDP-DG(a-13:0/i-19:0) + Glycerol 3-phosphate => PGP(a-13:0/i-19:0) + Cytidine monophosphate; enzyme: CDP-diacylglycerol--glycerol-3-phosphate 3-phosphatidyltransferase, mitochondrial

References
PMID 3027100, PMID 3755721, PMID 3015943, PMID 1721057, PMID 16682971, PMID 16141072